A KEGG organism pathway
Organism: Xanthomonas oryzae pv. oryzicola CFBP7342 (Prokaryotes > Bacteria > other Gammaproteobacteria > Xanthomonas)
Projected from a reference pathway through KEGG orthologs, so not all of it need apply to this organism.
Only part of this genome's gene assignments is listed here. (part 6 of 8)

Further reactions
(3R)-3-Hydroxyoctadecanoyl-[acyl-carrier protein] <=> (2E)-Octadecenoyl-[acp]. (3R)-3-Hydroxyoctadecanoyl-[acyl-carrier protein] <=> (2E)-Octadecenoyl-[acp] + H2O (R07764, EC 2.3.1.-, 4.2.1.-). Catalysed by 3-hydroxyacyl-[acyl-carrier-protein] dehydratase: BE73_07345.
Retinol <=> Retinal. Retinol + NAD+ <=> Retinal + NADH + H+ (R02124, EC 1.1.1.1). Catalysed by S-(hydroxymethyl)glutathione dehydrogenase / alcohol dehydrogenase: BE73_20415; alcohol dehydrogenase, propanol-preferring: BE73_15275.
CoA <=> Acyl-carrier protein. CoA + Apo-[acyl-carrier protein] <=> Adenosine 3',5'-bisphosphate + Acyl-carrier protein (R01625, EC 2.7.8.7, 2.7.8.-). Catalysed by enterobactin synthetase component D / holo-[acyl-carrier protein] synthase: BE73_12450; 4'-phosphopantetheinyl transferase: BE73_22520.
Pantetheine 4'-phosphate <=> Dephospho-CoA. Dephospho-CoA + H2O <=> Pantetheine 4'-phosphate + AMP (R03036, EC 3.6.1.9). Catalysed by nucleoside triphosphate diphosphatase: BE73_06565.
Acetoacetyl-CoA <=> Acetoacetate. Succinyl-CoA + Acetoacetate <=> Succinate + Acetoacetyl-CoA (R00410, EC 2.8.3.5). Catalysed by 3-oxoacid CoA-transferase subunit A: BE73_04470; 3-oxoacid CoA-transferase subunit B: BE73_04475.
(S)-3-Hydroxybutanoyl-CoA <=> (R)-3-Hydroxybutanoyl-CoA (R03276, EC 5.1.2.3). Catalysed by 3-hydroxyacyl-CoA dehydrogenase / enoyl-CoA hydratase / 3-hydroxybutyryl-CoA epimerase: BE73_06850.
(R)-3-Hydroxybutanoyl-CoA <=> Poly-beta-hydroxybutyrate. n (R)-3-Hydroxybutanoyl-CoA <=> Poly-beta-hydroxybutyrate + n CoA (R04254, EC 2.3.1.304). Catalysed by poly[(R)-3-hydroxyalkanoate] polymerase subunit PhaC: BE73_12830.
Poly-beta-hydroxybutyrate <=> (R)-3-((R)-3-Hydroxybutanoyloxy)butanoate. Poly-beta-hydroxybutyrate + H2O <=> Poly[(R)-3-hydroxybutanoate]x + (R)-3-((R)-3-Hydroxybutanoyloxy)butanoate (R05118, EC 3.1.1.75). Catalysed by poly(3-hydroxybutyrate) depolymerase: BE73_07290.
Crotonoyl-CoA <=> Butanoyl-CoA. Butanoyl-CoA + NAD+ <=> Crotonoyl-CoA + NADH + H+ (R01171, EC 1.3.1.44). Catalysed by enoyl-[acyl-carrier protein] reductase / trans-2-enoyl-CoA reductase (NAD+): BE73_23550.
3-Oxopropanoate <=> beta-Alanine. L-Alanine + 3-Oxopropanoate <=> Pyruvate + beta-Alanine (R00907, EC 2.6.1.18). Catalysed by beta-alanine--pyruvate transaminase: BE73_09375.
Propanoyl-CoA <=> 2-Methylacetoacetyl-CoA. Propanoyl-CoA + Acetyl-CoA <=> CoA + 2-Methylacetoacetyl-CoA (R00927, EC 2.3.1.16). Catalysed by acetyl-CoA acyltransferase: BE73_11615.
Propanoyl-CoA <=> Enzyme N6-(S-propyldihydrolipoyl)lysine. Propanoyl-CoA + Enzyme N6-(dihydrolipoyl)lysine <=> CoA + Enzyme N6-(S-propyldihydrolipoyl)lysine (R10998, EC 2.3.1.168). Catalysed by 2-oxoisovalerate dehydrogenase E2 component (dihydrolipoyl transacylase): BE73_22005.
L-Glutamate <=> L-Glutamine. L-Glutamine + H2O <=> L-Glutamate + Ammonia (R00256, EC 6.3.5.5). Catalysed by carbamoyl-phosphate synthase large subunit: carB; carbamoyl-phosphate synthase small subunit: BE73_10720.
2-Oxoglutaramate <=> 2-Oxoglutarate. 2-Oxoglutaramate + H2O <=> 2-Oxoglutarate + Ammonia (R00269, EC 3.5.1.3). Catalysed by omega-amidase: BE73_13150.
2-Oxoglutarate <=> L-Glutamate. 2 L-Glutamate + NADP+ <=> L-Glutamine + 2-Oxoglutarate + NADPH + H+ (R00114, EC 1.4.1.13). Catalysed by glutamate synthase (NADPH) large chain: gltB; glutamate synthase (NADPH) small chain: BE73_23710.
L-Glutamate <=> (S)-1-Pyrroline-5-carboxylate. (S)-1-Pyrroline-5-carboxylate + NAD+ + 2 H2O <=> L-Glutamate + NADH + H+ (R00707, EC 1.2.1.88). Catalysed by RHH-type transcriptional regulator, proline utilization regulon repressor / proline dehydrogenase / delta 1-pyrroline-5-carboxylate dehydrogenase: BE73_21750.
2-Oxoglutarate <=> L-Glutamate. L-Glutamate + NAD+ + H2O <=> 2-Oxoglutarate + Ammonia + NADH + H+ (R00243, EC 1.4.1.2). Catalysed by glutamate dehydrogenase: BE73_09325.
Glyoxylate <=> Glycolate. Glycolate + NADP+ <=> Glyoxylate + NADPH + H+ (R00465, EC 1.1.1.79). Catalysed by glyoxylate/hydroxypyruvate/2-ketogluconate reductase: BE73_14660.
L-erythro-4-Hydroxyglutamate <=> L-1-Pyrroline-3-hydroxy-5-carboxylate. L-1-Pyrroline-3-hydroxy-5-carboxylate + NAD+ + 2 H2O <=> L-erythro-4-Hydroxyglutamate + NADH + H+ (R04444, EC 1.2.1.88). Catalysed by RHH-type transcriptional regulator, proline utilization regulon repressor / proline dehydrogenase / delta 1-pyrroline-5-carboxylate dehydrogenase: BE73_21750.
L-erythro-4-Hydroxyglutamate <=> L-1-Pyrroline-3-hydroxy-5-carboxylate. L-1-Pyrroline-3-hydroxy-5-carboxylate + NADP+ + 2 H2O <=> L-erythro-4-Hydroxyglutamate + NADPH + H+ (R04445, EC 1.2.1.88). Catalysed by RHH-type transcriptional regulator, proline utilization regulon repressor / proline dehydrogenase / delta 1-pyrroline-5-carboxylate dehydrogenase: BE73_21750.
L-erythro-4-Hydroxyglutamate <=> L-4-Hydroxyglutamate semialdehyde. L-erythro-4-Hydroxyglutamate + NADH + H+ <=> L-4-Hydroxyglutamate semialdehyde + NAD+ + H2O (R05051, EC 1.2.1.88). Catalysed by RHH-type transcriptional regulator, proline utilization regulon repressor / proline dehydrogenase / delta 1-pyrroline-5-carboxylate dehydrogenase: BE73_21750.
Pyridoxine <=> Pyridoxine phosphate. ATP + Pyridoxine <=> ADP + Pyridoxine phosphate (R01909, EC 2.7.1.35). Catalysed by pyridoxine kinase: BE73_14730.
Glycine <=> L-2-Amino-3-oxobutanoic acid. Acetyl-CoA + Glycine <=> CoA + L-2-Amino-3-oxobutanoic acid (R00371, EC 2.3.1.29). Catalysed by glycine C-acetyltransferase: BE73_18995.
Glycine <=> L-Threonine. L-Threonine <=> Glycine + Acetaldehyde (R00751, EC 4.1.2.48). Catalysed by threonine aldolase: BE73_02945.
L-Threonine <=> L-2-Amino-3-oxobutanoic acid. L-Threonine + NAD+ <=> L-2-Amino-3-oxobutanoic acid + NADH + H+ (R01465, EC 1.1.1.103). Catalysed by threonine 3-dehydrogenase: BE73_18965.
Pyruvate <=> (S)-Lactate. (S)-Lactate + 2 Ferricytochrome c <=> Pyruvate + 2 Ferrocytochrome c + 2 H+ (R00196, EC 1.1.2.3). Catalysed by L-lactate dehydrogenase (cytochrome): lldD (BE73_23575).
Acetate <=> Acetyl adenylate. ATP + Acetate <=> Diphosphate + Acetyl adenylate (R00316, EC 6.2.1.1). Catalysed by acetyl-CoA synthetase: BE73_22570.
Acetyl adenylate <=> Acetyl-CoA. Acetyl adenylate + CoA <=> AMP + Acetyl-CoA (R00236, EC 6.2.1.1). Catalysed by acetyl-CoA synthetase: BE73_22570.
Acetaldehyde <=> Acetate. Acetaldehyde + NAD+ + H2O <=> Acetate + NADH + H+ (R00710, EC 1.2.1.3). Catalysed by aldehyde dehydrogenase (NAD+): BE73_19725.
Acetyl phosphate <=> Acetate. Acetyl phosphate + H2O <=> Acetate + Orthophosphate (R00317, EC 3.6.1.7). Catalysed by acylphosphatase: BE73_19445.
Pyruvate <=> Acetyl-CoA. Pyruvate + CoA + NAD+ <=> Acetyl-CoA + CO2 + NADH + H+ (R00209, EC 1.2.1.104). Catalysed by pyruvate dehydrogenase E1 component: aceE (BE73_21310); dihydrolipoyl dehydrogenase: BE73_04120, BE73_08210; pyruvate dehydrogenase E2 component (dihydrolipoyllysine-residue acetyltransferase): BE73_04110.
Pyruvate <=> L-Cysteine. L-Cysteine + H2O <=> Hydrogen sulfide + Pyruvate + Ammonia (R00782, EC 4.4.1.1, 4.4.1.28). Catalysed by cystathionine gamma-lyase: BE73_04345; L-cysteine desulfidase: BE73_04245.
L-Cystine <=> Thiocysteine. L-Cystine + H2O <=> Pyruvate + Ammonia + Thiocysteine (R02408, EC 4.4.1.1). Catalysed by cystathionine gamma-lyase: BE73_04345.
D-Alanine <=> D-Alanyl-D-alanine. ATP + 2 D-Alanine <=> ADP + Orthophosphate + D-Alanyl-D-alanine (R01150, EC 6.3.2.4). Catalysed by D-alanine-D-alanine ligase: BE73_20155, BE73_22725.
Pyruvate <=> Mercaptopyruvate. Mercaptopyruvate + Thioredoxin <=> Hydrogen sulfide + Pyruvate + Thioredoxin disulfide (R03105, EC 2.8.1.2). Catalysed by thiosulfate/3-mercaptopyruvate sulfurtransferase: BE73_08510.
Pyruvate <=> Acetate. Pyruvate + Ubiquinone + H2O <=> Acetate + Ubiquinol + CO2 (R03145, EC 1.2.5.1). Catalysed by pyruvate dehydrogenase (quinone): BE73_22820.
Phosphoenolpyruvate <=> Pyruvate. Nucleoside triphosphate + Pyruvate <=> NDP + Phosphoenolpyruvate (R02320, EC 2.7.1.40). Catalysed by pyruvate kinase: BE73_18055.
2-Oxoglutarate <=> Succinyl-CoA. 2-Oxoglutarate + CoA + NAD+ <=> Succinyl-CoA + CO2 + NADH + H+ (R08549, EC 1.2.1.105). Catalysed by 2-oxoglutarate dehydrogenase E1 component: sucA; dihydrolipoyl dehydrogenase: BE73_04120, BE73_08210; 2-oxoglutarate dehydrogenase E2 component (dihydrolipoamide succinyltransferase): BE73_08215.
5'-Methylthioadenosine <=> 5'-S-Methyl-5'-thioinosine. 5'-Methylthioadenosine + H2O <=> 5'-S-Methyl-5'-thioinosine + Ammonia (R09660, EC 3.5.4.31). Catalysed by 5-methylthioadenosine/S-adenosylhomocysteine deaminase: BE73_10085.
5'-S-Methyl-5'-thioinosine <=> S-Methyl-5-thio-D-ribose 1-phosphate. 5'-S-Methyl-5'-thioinosine + Orthophosphate <=> Hypoxanthine + S-Methyl-5-thio-D-ribose 1-phosphate (R09668, EC 2.4.2.44). Catalysed by 5'-methylthioinosine phosphorylase: BE73_06940.
Succinate semialdehyde <=> 2,4-Dihydroxyhept-2-enedioate. Succinate semialdehyde + Pyruvate <=> 2,4-Dihydroxyhept-2-enedioate (R01647, EC 4.1.2.52). Catalysed by 4-hydroxy-2-oxoheptanedioate aldolase: BE73_05705.
2-Methylprop-2-enoyl-CoA <=> (S)-3-Hydroxyisobutyryl-CoA. 2-Methylprop-2-enoyl-CoA + H2O <=> (S)-3-Hydroxyisobutyryl-CoA (R04224, EC 4.2.1.17). Catalysed by 3-hydroxyacyl-CoA dehydrogenase / enoyl-CoA hydratase / 3-hydroxybutyryl-CoA epimerase: BE73_06850.
(S)-3-Hydroxyisobutyrate <=> (S)-Methylmalonate semialdehyde. (S)-3-Hydroxyisobutyrate + NAD+ <=> (S)-Methylmalonate semialdehyde + NADH + H+ (R05066, EC 1.1.1.31). Catalysed by 3-hydroxyisobutyrate dehydrogenase: BE73_06840.
(S)-Methylmalonate semialdehyde <=> Propanoyl-CoA. (S)-Methylmalonate semialdehyde + CoA + NAD+ <=> Propanoyl-CoA + CO2 + NADH + H+ (R00935, EC 1.2.1.27). Catalysed by malonate-semialdehyde dehydrogenase (acetylating) / methylmalonate-semialdehyde dehydrogenase: BE73_06820.
(S)-Methylmalonate semialdehyde <=> Methylmalonate. (S)-Methylmalonate semialdehyde + NAD+ + H2O <=> Methylmalonate + NADH + H+ (R03869, EC 1.2.1.3). Catalysed by aldehyde dehydrogenase (NAD+): BE73_19725.
(S)-Methylmalonate semialdehyde <=> L-3-Aminoisobutanoate. L-Alanine + (S)-Methylmalonate semialdehyde <=> Pyruvate + L-3-Aminoisobutanoate (R04187, EC 2.6.1.18). Catalysed by beta-alanine--pyruvate transaminase: BE73_09375.
2-Methylpropanoyl-CoA <=> [Dihydrolipoyllysine-residue (2-methylpropanoyl)transferase] S-(2-methylpropanoyl)dihydrolipoyllysine. 2-Methylpropanoyl-CoA + Enzyme N6-(dihydrolipoyl)lysine <=> CoA + [Dihydrolipoyllysine-residue (2-methylpropanoyl)transferase] S-(2-methylpropanoyl)dihydrolipoyllysine (R02662, EC 2.3.1.168). Catalysed by 2-oxoisovalerate dehydrogenase E2 component (dihydrolipoyl transacylase): BE73_22005.
(9Z,12Z,15Z)-Octadecatrienoic acid <=> Phosphatidylcholine. Phosphatidylcholine + H2O <=> 1-Acyl-sn-glycero-3-phosphocholine + (9Z,12Z,15Z)-Octadecatrienoic acid (R07859, EC 3.1.1.4). Catalysed by phospholipase A1/A2: BE73_07675.
(9Z,12Z,15Z)-Octadecatrienoic acid <=> Phosphatidylcholine. Phosphatidylcholine + H2O <=> 2-Acyl-sn-glycero-3-phosphocholine + (9Z,12Z,15Z)-Octadecatrienoic acid (R07860, EC 3.1.1.32). Catalysed by phospholipase A1/A2: BE73_07675.
D-Phenylalanine <=> Phenylpyruvate. D-Phenylalanine + H2O + Quinone <=> Phenylpyruvate + Ammonia + Hydroquinone (R01374, EC 1.4.5.1). Catalysed by D-amino-acid dehydrogenase: BE73_03955, BE73_14860.
Phenylpyruvate <=> 2-Hydroxyphenylacetate. Phenylpyruvate + Oxygen <=> 2-Hydroxyphenylacetate + CO2 (R01372, EC 1.13.11.27). Catalysed by 4-hydroxyphenylpyruvate dioxygenase: BE73_21945.
3-Fumarylpyruvate <=> Fumarate + Pyruvate. 3-Fumarylpyruvate + H2O <=> Fumarate + Pyruvate (R01085, EC 3.7.1.20). Catalysed by fumarylpyruvate hydrolase: BE73_04820.
L-Phenylalanine <=> 2-Phenylacetamide. L-Phenylalanine + Oxygen <=> 2-Phenylacetamide + CO2 (R00698, EC 1.11.1.21). Catalysed by catalase-peroxidase: BE73_05565.
L-Phenylalanine <=> L-Tyrosine. Tetrahydrobiopterin + L-Phenylalanine + Oxygen <=> Dihydrobiopterin + L-Tyrosine + H2O (R01795, EC 1.14.16.1). Catalysed by phenylalanine-4-hydroxylase: BE73_23045.
Mandelonitrile <=> Prunasin. Prunasin + H2O <=> Mandelonitrile + D-Glucose (R02558, EC 3.2.1.21). Catalysed by beta-glucosidase: BE73_01150, BE73_06510, BE73_07565, BE73_10345, BE73_21620.
Prunasin <=> Amygdalin. Prunasin + D-Glucose <=> Amygdalin + H2O (R02985, EC 3.2.1.21). Catalysed by beta-glucosidase: BE73_01150, BE73_06510, BE73_07565, BE73_10345, BE73_21620.
Quercetin <=> Isoquercitrin. Isoquercitrin + H2O <=> Quercetin + beta-D-Glucose (R13065, EC 3.2.1.21). Catalysed by beta-glucosidase: BE73_01150, BE73_06510, BE73_07565, BE73_10345, BE73_21620.
Feruloyl-CoA <=> 4-Hydroxy-3-methoxyphenyl-beta-hydroxypropanoyl-CoA. Feruloyl-CoA + H2O <=> 4-Hydroxy-3-methoxyphenyl-beta-hydroxypropanoyl-CoA (R05772, EC 4.1.2.61). Catalysed by feruloyl-CoA hydratase/lyase: BE73_19720.
4-Hydroxy-3-methoxyphenyl-beta-hydroxypropanoyl-CoA <=> 4-Hydroxy-3-methoxy-benzaldehyde. 4-Hydroxy-3-methoxyphenyl-beta-hydroxypropanoyl-CoA <=> 4-Hydroxy-3-methoxy-benzaldehyde + Acetyl-CoA (R05773, EC 4.1.2.61). Catalysed by feruloyl-CoA hydratase/lyase: BE73_19720.
Ferulate <=> Feruloyl-CoA. Ferulate + CoA + ATP <=> Feruloyl-CoA + Products of ATP breakdown (R05744, EC 6.2.1.34). Catalysed by trans-feruloyl-CoA synthase: BE73_19730.
4-Coumaryl alcohol <=> p-Hydroxyphenyl lignin (R04007, EC 1.11.1.21). Catalysed by catalase-peroxidase: BE73_05565.
Coniferyl alcohol <=> Guaiacyl lignin (R02596, EC 1.11.1.21). Catalysed by catalase-peroxidase: BE73_05565.
Sinapyl alcohol <=> Syringyl lignin (R03919, EC 1.11.1.21). Catalysed by catalase-peroxidase: BE73_05565.
Itaconate <=> Itaconyl-CoA. ATP + Itaconate + CoA <=> ADP + Orthophosphate + Itaconyl-CoA (R02404, EC 6.2.1.5). Catalysed by succinyl-CoA synthetase alpha subunit: BE73_05040; succinyl-CoA synthetase beta subunit: sucC.
D-Fructose 6-phosphate <=> D-Fructose 1,6-bisphosphate. Diphosphate + D-Fructose 6-phosphate <=> Orthophosphate + D-Fructose 1,6-bisphosphate (R00764, EC 2.7.1.90). Catalysed by ATP-dependent phosphofructokinase / diphosphate-dependent phosphofructokinase: BE73_17530.
GTP <=> GMP. GTP + H2O <=> GMP + Diphosphate (R00426, EC 3.6.1.9). Catalysed by nucleoside triphosphate diphosphatase: BE73_06565.
GTP <=> Guanosine 3'-diphosphate 5'-triphosphate. ATP + GTP <=> AMP + Guanosine 3'-diphosphate 5'-triphosphate (R00429, EC 2.7.6.5). Catalysed by GTP pyrophosphokinase: relA (BE73_06315); GTP diphosphokinase / guanosine-3',5'-bis(diphosphate) 3'-diphosphatase: BE73_18330.
Guanosine 3'-diphosphate 5'-triphosphate <=> Guanosine 3',5'-bis(diphosphate). Guanosine 3'-diphosphate 5'-triphosphate + H2O <=> Guanosine 3',5'-bis(diphosphate) + Orthophosphate (R03409, EC 3.6.1.11, 3.6.1.40). Catalysed by exopolyphosphatase / guanosine-5'-triphosphate,3'-diphosphate pyrophosphatase: BE73_18885.
Guanosine 3',5'-bis(diphosphate) <=> GDP. Guanosine 3',5'-bis(diphosphate) + H2O <=> GDP + Diphosphate (R00336, EC 3.1.7.2). Catalysed by GTP diphosphokinase / guanosine-3',5'-bis(diphosphate) 3'-diphosphatase: BE73_18330.
GDP <=> GTP. GTP + Pyruvate <=> GDP + Phosphoenolpyruvate (R00430, EC 2.7.1.40). Catalysed by pyruvate kinase: BE73_18055.
Guanine <=> GMP. GMP + Diphosphate <=> Guanine + 5-Phospho-alpha-D-ribose 1-diphosphate (R01229, EC 2.4.2.8). Catalysed by hypoxanthine phosphoribosyltransferase: BE73_06935.
Xanthine <=> Xanthosine 5'-phosphate. Xanthosine 5'-phosphate + Diphosphate <=> Xanthine + 5-Phospho-alpha-D-ribose 1-diphosphate (R02142, EC 2.4.2.8). Catalysed by hypoxanthine phosphoribosyltransferase: BE73_06935.
Xanthosine 5'-phosphate <=> Xanthosine. Xanthosine 5'-phosphate + H2O <=> Xanthosine + Orthophosphate (R02719, EC 3.1.3.5). Catalysed by 5'-nucleotidase: BE73_08555, BE73_22110; 5'/3'-nucleotidase: BE73_13510.
dGTP <=> dGMP. dGTP + H2O <=> dGMP + Diphosphate (R01855, EC 3.6.1.-). Catalysed by XTP/dITP diphosphohydrolase: BE73_18360.
Deoxyguanosine <=> dGMP. dGMP + H2O <=> Deoxyguanosine + Orthophosphate (R01968, EC 3.1.3.5). Catalysed by 5'-nucleotidase: BE73_08555, BE73_22110; 5'/3'-nucleotidase: BE73_13510.
Dihydrofolate <=> Folate. Dihydrofolate + NAD+ <=> Folate + NADH + H+ (R02235, EC 1.5.1.3). Catalysed by dihydrofolate reductase: BE73_19835.
Folate <=> Tetrahydrofolate. Tetrahydrofolate + 2 NAD+ <=> Folate + 2 NADH + 2 H+ (R00937, EC 1.5.1.3). Catalysed by dihydrofolate reductase: BE73_19835.
Tetrahydrofolate <=> 10-Formyltetrahydrofolate. 10-Formyltetrahydrofolate + H2O <=> Formate + Tetrahydrofolate (R00944, EC 3.5.1.10). Catalysed by formyltetrahydrofolate deformylase: BE73_01635.
Folinic acid <=> 5,10-Methenyltetrahydrofolate. ATP + Folinic acid + H+ <=> ADP + Orthophosphate + 5,10-Methenyltetrahydrofolate (R02301, EC 6.3.3.2). Catalysed by 5-formyltetrahydrofolate cyclo-ligase: BE73_18410.
Tetrahydrofolate <=> 10-Formyltetrahydrofolate. L-Methionyl-tRNA + 10-Formyltetrahydrofolate <=> Tetrahydrofolate + N-Formylmethionyl-tRNA (R03940, EC 2.1.2.9). Catalysed by methionyl-tRNA formyltransferase: BE73_02535.
Tetrahydrofolate <=> 5,10-Methenyltetrahydrofolate. 5'-Phosphoribosylglycinamide + 5,10-Methenyltetrahydrofolate + H2O <=> 5'-Phosphoribosyl-N-formylglycinamide + Tetrahydrofolate (R04326, EC 2.1.2.2). Catalysed by phosphoribosylglycinamide formyltransferase 1: BE73_16150.
Folate <=> Tetrahydrofolate. Tetrahydrofolate + 2 NADP+ <=> Folate + 2 NADPH + 2 H+ (R00940, EC 1.5.1.3). Catalysed by dihydrofolate reductase: BE73_19835.
Dihydrofolate <=> Folate. Dihydrofolate + NADP+ <=> Folate + NADPH + H+ (R02236, EC 1.5.1.3). Catalysed by dihydrofolate reductase: BE73_19835.
Thiosulfate <=> Sulfite. Thiosulfate + Cyanide ion <=> Sulfite + Thiocyanate (R01931, EC 2.8.1.1). Catalysed by thiosulfate/3-mercaptopyruvate sulfurtransferase: BE73_08510.
P1,P4-Bis(5'-adenosyl)tetraphosphate <=> ADP. P1,P4-Bis(5'-adenosyl)tetraphosphate + H2O <=> 2 ADP (R00125, EC 3.6.1.41). Catalysed by bis(5'-nucleosyl)-tetraphosphatase (symmetrical): BE73_19830.
AMP <=> Adenine. AMP + H2O <=> Adenine + D-Ribose 5-phosphate (R00182, EC 3.2.2.4). Catalysed by pyrimidine/purine-5'-nucleotide nucleosidase: BE73_14380.
AMP <=> Adenosine. ATP + Adenosine <=> ADP + AMP (R00185, EC 2.7.1.20). Catalysed by adenosine kinase: BE73_20915.
Adenosine <=> Adenine. Adenosine + Orthophosphate <=> Adenine + alpha-D-Ribose 1-phosphate (R01561, EC 2.4.2.1). Catalysed by purine-nucleoside/S-methyl-5'-thioadenosine phosphorylase / adenosine deaminase: BE73_05070.
AMP <=> Adenine. AMP + Diphosphate <=> Adenine + 5-Phospho-alpha-D-ribose 1-diphosphate (R00190, EC 2.4.2.7). Catalysed by adenine phosphoribosyltransferase: BE73_10015.
ATP <=> AMP. ATP + H2O <=> AMP + Diphosphate (R00087, EC 3.6.1.9). Catalysed by nucleoside triphosphate diphosphatase: BE73_06565.
dATP <=> dADP. dATP + Pyruvate <=> dADP + Phosphoenolpyruvate (R01138, EC 2.7.1.40). Catalysed by pyruvate kinase: BE73_18055.
dADP <=> dAMP. ATP + dAMP <=> ADP + dADP (R01547, EC 2.7.4.3). Catalysed by adenylate kinase: BE73_17525.
dAMP <=> Deoxyadenosine. dAMP + H2O <=> Deoxyadenosine + Orthophosphate (R02088, EC 3.1.3.5). Catalysed by 5'-nucleotidase: BE73_08555, BE73_22110; 5'/3'-nucleotidase: BE73_13510.
Methanesulfonic acid <=> Sulfite. Methanesulfonic acid + Reduced FMN + Oxygen <=> FMN + Sulfite + H2O + Formaldehyde (R10206, EC 1.14.14.34, 1.14.14.5). Catalysed by FMN reductase: BE73_01670.
L-Methionine <=> L-Methionine S-oxide. L-Methionine + Thioredoxin disulfide + H2O <=> L-Methionine S-oxide + Thioredoxin (R02025, EC 1.8.4.14). Catalysed by L-methionine (R)-S-oxide reductase: BE73_04285.
Cob(I)yrinate a,c diamide <=> Adenosyl cobyrinate a,c diamide. Cob(I)yrinate a,c diamide + ATP <=> Adenosyl cobyrinate a,c diamide + Triphosphate (R05220, EC 2.5.1.17). Catalysed by cob(I)alamin adenosyltransferase: BE73_19795; cob(I)alamin adenosyltransferase: BE73_05645.
1-(5'-Phosphoribosyl)-5-amino-4-imidazolecarboxamide <=> 5-Amino-4-imidazolecarboxyamide. 1-(5'-Phosphoribosyl)-5-amino-4-imidazolecarboxamide + Diphosphate <=> 5-Amino-4-imidazolecarboxyamide + 5-Phospho-alpha-D-ribose 1-diphosphate (R04378, EC 2.4.2.7). Catalysed by adenine phosphoribosyltransferase: BE73_10015.
IMP <=> Hypoxanthine. IMP + Diphosphate <=> Hypoxanthine + 5-Phospho-alpha-D-ribose 1-diphosphate (R01132, EC 2.4.2.8). Catalysed by hypoxanthine phosphoribosyltransferase: BE73_06935.
Dimethylallyl diphosphate <=> tRNA containing 6-isopentenyladenosine. Dimethylallyl diphosphate + tRNA adenine <=> Diphosphate + tRNA containing 6-isopentenyladenosine (R01122, EC 2.5.1.75). Catalysed by tRNA dimethylallyltransferase: BE73_13465.
3-Methyl-2-oxobutanoic acid <=> L-Valine. L-Valine + Pyruvate <=> 3-Methyl-2-oxobutanoic acid + L-Alanine (R01215, EC 2.6.1.66). Catalysed by alanine-synthesizing transaminase: BE73_17830.
3-Methyl-2-oxobutanoic acid <=> L-Valine. L-Valine + H2O + NAD+ <=> 3-Methyl-2-oxobutanoic acid + Ammonia + NADH + H+ (R01434, EC 1.4.1.9). Catalysed by leucine dehydrogenase: BE73_07015.
3-Methyl-2-oxobutanoic acid <=> [Dihydrolipoyllysine-residue (2-methylpropanoyl)transferase] S-(2-methylpropanoyl)dihydrolipoyllysine. 3-Methyl-2-oxobutanoic acid + Enzyme N6-(lipoyl)lysine <=> [Dihydrolipoyllysine-residue (2-methylpropanoyl)transferase] S-(2-methylpropanoyl)dihydrolipoyllysine + CO2 (R01701, EC 1.2.4.4). Catalysed by 2-oxoisovalerate dehydrogenase E1 component subunit beta: BE73_21995.
2-Oxobutanoate <=> 2-(alpha-Hydroxypropyl)thiamine diphosphate. 2-Oxobutanoate + Thiamin diphosphate <=> 2-(alpha-Hydroxypropyl)thiamine diphosphate + CO2 (R10996, EC 1.2.4.4). Catalysed by 2-oxoisovalerate dehydrogenase E1 component subunit beta: BE73_21995.
2-(alpha-Hydroxypropyl)thiamine diphosphate <=> Enzyme N6-(S-propyldihydrolipoyl)lysine. 2-(alpha-Hydroxypropyl)thiamine diphosphate + Enzyme N6-(lipoyl)lysine <=> Enzyme N6-(S-propyldihydrolipoyl)lysine + Thiamin diphosphate (R10997, EC 1.2.4.4). Catalysed by 2-oxoisovalerate dehydrogenase E1 component subunit beta: BE73_21995.
(S)-3-Methyl-2-oxopentanoic acid <=> L-Isoleucine. L-Isoleucine + NAD+ + H2O <=> (S)-3-Methyl-2-oxopentanoic acid + Ammonia + NADH + H+ (R02196, EC 1.4.1.9). Catalysed by leucine dehydrogenase: BE73_07015.
(S)-3-Methyl-2-oxopentanoic acid <=> [Dihydrolipoyllysine-residue (2-methylpropanoyl)transferase] S-(2-methylbutanoyl)dihydrolipoyllysine. (S)-3-Methyl-2-oxopentanoic acid + Enzyme N6-(lipoyl)lysine <=> [Dihydrolipoyllysine-residue (2-methylpropanoyl)transferase] S-(2-methylbutanoyl)dihydrolipoyllysine + CO2 (R04225, EC 1.2.4.4). Catalysed by 2-oxoisovalerate dehydrogenase E1 component subunit beta: BE73_21995.
(S)-2-Methylbutanoyl-CoA <=> [Dihydrolipoyllysine-residue (2-methylpropanoyl)transferase] S-(2-methylbutanoyl)dihydrolipoyllysine. (S)-2-Methylbutanoyl-CoA + Enzyme N6-(dihydrolipoyl)lysine <=> CoA + [Dihydrolipoyllysine-residue (2-methylpropanoyl)transferase] S-(2-methylbutanoyl)dihydrolipoyllysine (R03174, EC 2.3.1.168). Catalysed by 2-oxoisovalerate dehydrogenase E2 component (dihydrolipoyl transacylase): BE73_22005.
alpha-D-Glucose <=> D-Fructose (R00878, EC 5.3.1.5). Catalysed by xylose isomerase: BE73_01115, BE73_10270.
D-Fructose <=> D-Fructose 6-phosphate. ATP + D-Fructose <=> ADP + D-Fructose 6-phosphate (R00760, EC 2.7.1.4). Catalysed by fructokinase: BE73_08345.
D-Fructose 1-phosphate <=> Glycerone phosphate. D-Fructose 1-phosphate <=> Glycerone phosphate + D-Glyceraldehyde (R02568, EC 4.1.2.13). Catalysed by fructose-bisphosphate aldolase, class I: BE73_18050.
D-Fructose 1-phosphate <=> D-Fructose 1,6-bisphosphate. ATP + D-Fructose 1-phosphate <=> ADP + D-Fructose 1,6-bisphosphate (R13203, EC 2.7.1.56). Catalysed by 1-phosphofructokinase: BE73_09290.
D-Mannose <=> D-Mannose 6-phosphate. Protein N(pi)-phospho-L-histidine + D-Mannose <=> Protein histidine + D-Mannose 6-phosphate (R02630, EC 2.7.1.191). Catalysed by mannose PTS system EIIA component: BE73_16230.
D-Fructose <=> D-Fructose 1-phosphate. Protein N(pi)-phospho-L-histidine + D-Fructose <=> Protein histidine + D-Fructose 1-phosphate (R03232, EC 2.7.1.202). Catalysed by fructose PTS system EIIBC or EIIC component: BE73_09285.
alpha-D-Glucose <=> beta-D-Glucose (R01602, EC 5.1.3.3). Catalysed by aldose 1-epimerase: BE73_05505.
beta-D-Glucose <=> beta-D-Glucose 6-phosphate. ATP + beta-D-Glucose <=> ADP + beta-D-Glucose 6-phosphate (R01600, EC 2.7.1.2). Catalysed by glucokinase: BE73_06540, BE73_12650.
CTP <=> CMP. CTP + H2O <=> CMP + Diphosphate (R00515, EC 3.6.1.9). Catalysed by nucleoside triphosphate diphosphatase: BE73_06565.
CMP <=> Cytosine. CMP + H2O <=> Cytosine + D-Ribose 5-phosphate (R00510, EC 3.2.2.10). Catalysed by pyrimidine/purine-5'-nucleotide nucleosidase: BE73_14380.
CMP <=> Cytidine. CMP + H2O <=> Cytidine + Orthophosphate (R00511, EC 3.1.3.5). Catalysed by 5'-nucleotidase: BE73_08555, BE73_22110; 5'/3'-nucleotidase: BE73_13510.
Uracil <=> Cytosine. Cytosine + H2O <=> Uracil + Ammonia (R00974, EC 3.5.4.1). Catalysed by cytosine/creatinine deaminase: BE73_20960.
CDP <=> CMP. ATP + CMP <=> ADP + CDP (R00512, EC 2.7.4.25). Catalysed by CMP/dCMP kinase: BE73_13035.
dCTP <=> dUTP. dCTP + H2O <=> dUTP + Ammonia (R02325, EC 3.5.4.13). Catalysed by dCTP deaminase: dcd (BE73_07815).
dUDP <=> dUMP. ATP + dUMP <=> ADP + dUDP (R02098, EC 2.7.4.9). Catalysed by dTMP kinase: BE73_01930.
L-Serine <=> Dehydroalanine. L-Serine <=> Dehydroalanine + H2O (R00590, EC 4.3.1.17). Catalysed by L-serine dehydratase: BE73_06715.
L-Serine <=> L-Cysteine. L-Serine + Hydrogen sulfide <=> L-Cysteine + H2O (R00891, EC 4.2.1.22). Catalysed by cystathionine beta-synthase: BE73_04340.
L-Serine <=> 5,10-Methylenetetrahydromethanopterin. L-Serine + 5,6,7,8-Tetrahydromethanopterin <=> 5,10-Methylenetetrahydromethanopterin + Glycine + H2O (R09099, EC 2.1.2.1). Catalysed by glycine hydroxymethyltransferase: glyA.
N-Acetyl-D-glucosamine <=> N-Acetyl-alpha-D-glucosamine 1-phosphate. N-Acetyl-D-glucosamine + ATP <=> N-Acetyl-alpha-D-glucosamine 1-phosphate + ADP (R08968, EC 2.7.1.162, 2.7.1.-). Catalysed by N-acetylmuramate 1-kinase: BE73_16110.
Chitobiose <=> N-Acetyl-D-glucosamine. Chitobiose + H2O <=> 2 N-Acetyl-D-glucosamine (R00022, EC 3.2.1.52). Catalysed by beta-N-acetylhexosaminidase: BE73_06930; hexosaminidase: BE73_06520.
Uroporphyrinogen I <=> Coproporphyrinogen I. Uroporphyrinogen I <=> Coproporphyrinogen I + 4 CO2 (R04972, EC 4.1.1.37). Catalysed by uroporphyrinogen decarboxylase: hemE.
Heme <=> Heme O. Heme + H2O + trans,trans-Farnesyl diphosphate <=> Heme O + Diphosphate (R07411, EC 2.5.1.141). Catalysed by heme o synthase: BE73_21695.
Heme O <=> Heme A. Heme O + H2O + 2 Acceptor <=> Heme A + 2 Reduced acceptor (R07412, EC 1.17.99.9). Catalysed by heme a synthase: BE73_21700.
Hydroxyproline <=> L-1-Pyrroline-3-hydroxy-5-carboxylate. Hydroxyproline + NAD+ <=> L-1-Pyrroline-3-hydroxy-5-carboxylate + NADH + H+ (R03291, EC 1.5.1.2). Catalysed by pyrroline-5-carboxylate reductase: BE73_15980.
Hydroxyproline <=> L-1-Pyrroline-3-hydroxy-5-carboxylate. Hydroxyproline + NADP+ <=> L-1-Pyrroline-3-hydroxy-5-carboxylate + NADPH + H+ (R03293, EC 1.5.1.2). Catalysed by pyrroline-5-carboxylate reductase: BE73_15980.
alpha-D-Ribose 1-phosphate <=> D-Ribose 5-phosphate (R01057, EC 5.4.2.2). Catalysed by phosphomannomutase / phosphoglucomutase: BE73_03040, BE73_04465.

This pathway is Metabolic pathways - Xanthomonas oryzae pv. oryzicola CFBP7342.
KEGG pathway xoz01100
